# Cardiolipin Biosynthesis CL(i-12:0/i-12:0/i-15:0/i-14:0) (SMP0051232, PW052140)

Organism: Homo sapiens
Category: Disease

## Summary
Cardiolipin (CL) is an important component of the inner mitochondrial membrane where it constitutes about 20% of the total lipid composition. It is essential for the optimal function of numerous enzymes that are involved in mitochondrial energy metabolism. (Wikipedia) Cardiolipin biosynthesis occurs mainly in the mitochondria, but there also exists an alternative synthesis route for CDP-diacylglycerol that takes place in the endoplasmic reticulum. This second route may supplement this pathway. All membrane-localized enzymes are coloured dark green in the image. First, dihydroxyacetone phosphate (or glycerone phosphate) from glycolysis is used by the cytosolic enzyme glycerol-3-phosphate dehydrogenase [NAD(+)] to synthesize sn-glycerol 3-phosphate. Second, the mitochondrial outer membrane enzyme glycerol-3-phosphate acyltransferase esterifies an acyl-group to the sn-1 position of sn-glycerol 3-phosphate to form 1-acyl-sn-glycerol 3-phosphate (lysophosphatidic acid or LPA). Third, the enzyme 1-acyl-sn-glycerol-3-phosphate acyltransferase converts LPA into phosphatidic acid (PA or 1,2-diacyl-sn-glycerol 3-phosphate) by esterifying an acyl-group to the sn-2 position of the glycerol backbone. PA is then transferred to the inner mitochondrial membrane to continue cardiolipin synthesis. Fourth, magnesium-dependent phosphatidate cytidylyltransferase catalyzes the conversion of PA into CDP-diacylglycerol. Fifth, CDP-diacylglycerol--glycerol-3-phosphate 3-phosphatidyltransferase synthesizes phosphatidylglycerophosphate (PGP). Sixth, phosphatidylglycerophosphatase and protein-tyrosine phosphatase dephosphorylates PGP to form phosphatidylglycerol (PG). Last, cardiolipin synthase catalyzes the synthesis of cardiolipin by transferring a phosphatidyl group from a second CDP-diacylglycerol to PG. It requires a divalent metal cation cofactor. Newly synthesized cardiolipins undergo remodeling, a process carried out by the enzyme tafazzin. A mutated tafazzin gene disrupts this post-synthetic remodeling and causes Barth syndrome (BTHS), an X-linked human disease (PMID: 16973164). BTHS patients seem to lack acyl specificity and consequently, many potential cardiolipin species can exist (PMID: 16226238).

## Proteins
Phosphatidate cytidylyltransferase 2 (CDS2, O95674); Cardiolipin synthase (CRLS1, Q9UJA2); CDP-diacylglycerol--glycerol-3-phosphate 3-phosphatidyltransferase, mitochondrial (PGS1, Q32NB8); Glycerol-3-phosphate acyltransferase 1, mitochondrial (GPAM, Q9HCL2); Glycerol-3-phosphate dehydrogenase [NAD(+)], cytoplasmic (GPD1, P21695); Phosphatidylglycerophosphatase and protein-tyrosine phosphatase 1 (PTPMT1, Q8WUK0); 1-acyl-sn-glycerol-3-phosphate acyltransferase epsilon (AGPAT5, Q9NUQ2)

## Metabolites
CDP-DG(i-12:0/i-12:0); CDP-DG(i-15:0/i-14:0); CL(i-12:0/i-12:0/i-15:0/i-14:0); Coenzyme A; Cytidine monophosphate; Cytidine triphosphate; Dihydroxyacetone phosphate; Glycerol 3-phosphate; Hydrogen Ion; Isododecanoyl-CoA; LPA(i-12:0/0:0); NAD; NADH; PA(i-12:0/i-12:0); PG(i-12:0/i-12:0); PGP(i-12:0/i-12:0); Phosphate; Pyrophosphate; Water

## Reactions and transport
1. NADH + Dihydroxyacetone phosphate + Hydrogen Ion => NAD + Glycerol 3-phosphate; catalyst: Glycerol-3-phosphate dehydrogenase [NAD(+)], cytoplasmic (GPD1)
2. Isododecanoyl-CoA + Glycerol 3-phosphate => Coenzyme A + LPA(i-12:0/0:0); catalyst: Glycerol-3-phosphate acyltransferase 1, mitochondrial (GPAM)
3. LPA(i-12:0/0:0) + Isododecanoyl-CoA => Coenzyme A + PA(i-12:0/i-12:0); catalyst: 1-acyl-sn-glycerol-3-phosphate acyltransferase epsilon (AGPAT5)
4. PA(i-12:0/i-12:0) + Cytidine triphosphate => Pyrophosphate + CDP-DG(i-12:0/i-12:0); catalyst: Phosphatidate cytidylyltransferase 2 (CDS2); EC 2.7.7.41
5. CDP-DG(i-12:0/i-12:0) + Glycerol 3-phosphate => Cytidine monophosphate + PGP(i-12:0/i-12:0); catalyst: CDP-diacylglycerol--glycerol-3-phosphate 3-phosphatidyltransferase, mitochondrial (PGS1); EC 2.7.8.5
6. Water + PGP(i-12:0/i-12:0) => PG(i-12:0/i-12:0) + Phosphate; catalyst: Phosphatidylglycerophosphatase and protein-tyrosine phosphatase 1 (PTPMT1)
7. PG(i-12:0/i-12:0) + CDP-DG(i-15:0/i-14:0) => Cytidine monophosphate + CL(i-12:0/i-12:0/i-15:0/i-14:0); catalyst: Cardiolipin synthase (CRLS1)

## Linked pathways
Glycolysis via Dihydroxyacetone phosphate

## References
PMID 16678169, PMID 21173190, PMID 22409430, PMID 18238778, PMID 16460752, PMID 24549054, PMID 7772607, PMID 14702039, PMID 17974005